ethylene glycol biosynthesis (engineered) in an organism or community that the file does not name
Subsystem of Leptolyngbya_sp.O-77 (paromita98/RECONSTRUCTION-OF-GENOME-SCALE-METABOLIC-MODEL), a genome-scale metabolic model of an organism or community that the file does not name. It holds 5 reactions and 2 genes.

1. Ethanol:NADP+ oxidoreductase (rxn00536_c0), EC 1.1.1.2
   NADP + Ethanol <=> H+ + NADPH + Acetaldehyde  (cytosol)
   Genes: NZ_AP017367_1_4647411_4644808
   KEGG R00746; MetaNetX MNXR95726

2. Glycerol:NADP+ oxidoreductase (rxn00765_c0), EC 1.1.1.2
   NADP + Glycerol <=> H+ + NADPH + D-Glyceraldehyde  (cytosol)
   Genes: NZ_AP017367_1_4647411_4644808
   KEGG R01041; MetaNetX MNXR95711

3. D-Xylonate hydro-lyase (rxn01753_c0), EC 4.2.1.82
   D-Xylonate => H2O + 2-Dehydro-3-deoxy-D-xylonate  (cytosol)
   Genes: NZ_AP017367_1_753655_751985
   KEGG R02429; MetaNetX MNXR107501

4. indole-3-ethanol:NADP+ oxidoreductase (rxn01939_c0), EC 1.1.1.2
   NADP + Tryptophol <=> H+ + NADPH + Indoleacetaldehyde  (cytosol)
   Genes: NZ_AP017367_1_4647411_4644808
   KEGG R02680; MetaNetX MNXR107662

5. 6-Hydroxyhexanoate:NADP+ oxidoreductase (rxn03546_c0), EC 1.1.1.2
   NADP + 6-Hydroxyhexanoate <=> H+ + NADPH + 6-Oxohexanoate  (cytosol)
   Genes: NZ_AP017367_1_4647411_4644808
   KEGG R05231; MetaNetX MNXR109407